One subsystem of AGORA 1.03 Micrococcus luteus NCTC 2665, a genome-scale metabolic model of Micrococcus luteus NCTC 2665: 17 reactions and 19 genes.

- ATP + 5-Phospho-alpha-D-ribose 1-diphosphate -> Diphosphate + 1-(5-Phosphoribosyl)-ATP in the cytosol. ATP phosphoribosyltransferase (EC 2.4.2.17), encoded by 465515.4.peg.1033 or 465515.4.peg.703.
- Water + 1-(5-Phosphoribosyl)-ATP -> proton + Diphosphate + 1-(5-Phosphoribosyl)-AMP in the cytosol. phosphoribosyl-ATP pyrophosphatase (EC 3.6.1.31), encoded by g.1629.peg.214 and g.1629.peg.859.
- Water + 1-(5-Phosphoribosyl)-AMP -> 1-(5-Phosphoribosyl)-5-[(5-phosphoribosylamino)methylideneamino]imidazole-4-carboxamide in the cytosol. phosphoribosyl-AMP cyclohydrolase (EC 3.5.4.19), encoded by g.1629.peg.859 and g.1629.peg.214.
- 1-(5-Phosphoribosyl)-5-[(5-phosphoribosylamino)methylideneamino]imidazole-4-carboxamide <-> 5-[(5-phospho-1-deoxyribulos-1-ylamino)methylideneamino]-1-(5-phosphoribosyl)imidazole-4-carboxamide in the cytosol. 1-(5-phosphoribosyl)-5-[(5-phosphoribosylamino)methylideneamino)imidazole-4-carboxamide isomerase (EC 5.3.1.16), encoded by g.1629.peg.1842.
- L-glutamine + 5-[(5-phospho-1-deoxyribulos-1-ylamino)methylideneamino]-1-(5-phosphoribosyl)imidazole-4-carboxamide -> 5-Amino-1-(5-Phospho-D-ribosyl)imidazole-4-carboxamide + D-erythro-1-(Imidazol-4-yl)glycerol 3-phosphate + L-glutamate(1-) + proton in the cytosol. Imidazole-glycerol-3-phosphate synthase (EC 2.4.2.-, 4.1.3.-, 4.3.2.), encoded by 465515.4.peg.701.
- D-erythro-1-(Imidazol-4-yl)glycerol 3-phosphate -> Water + 3-(Imidazol-4-yl)-2-oxopropyl phosphate in the cytosol. imidazoleglycerol-phosphate dehydratase (EC 4.2.1.19), encoded by 465515.4.peg.700.
- 2-Oxoglutarate + L-Histidinol phosphate <-> L-glutamate(1-) + 3-(Imidazol-4-yl)-2-oxopropyl phosphate in the cytosol. Histidinol-phosphate aminotransferase (EC 2.6.1.9), encoded by 465515.4.peg.699.
- Water + L-Histidinol phosphate -> L-Histidinol + hydrogenphosphate in the cytosol. histidinol-phosphatase (EC 3.1.3.15), encoded by 465515.4.peg.730.
- Water + L-Histidinol + 2 Nicotinamide adenine dinucleotide -> 3 proton + L-histidine + 2 Nicotinamide adenine dinucleotide - reduced in the cytosol. histidinol dehydrogenase (EC 1.1.1.23), encoded by 465515.4.peg.1032 or 465515.4.peg.1869.
- L-histidine -> Ammonium + Urocanate in the cytosol. Histidase, encoded by g.1629.peg.1951.
- Water + Urocanate -> 4-Imidazolone-5-propanoate in the cytosol. Urocanase (EC 4.2.1.49), encoded by g.1629.peg.1787.
- 4-Imidazolone-5-propanoate + Water -> N-Formimidoyl-L-glutamate + proton in the cytosol. Imidazolonepropionase (EC 3.5.2, 3.5.2.7), encoded by g.1629.peg.1425.
- N-Formimidoyl-L-glutamate + Water + proton -> Formamide + L-glutamate(1-) in the cytosol. formimidoylglutamase (EC 3.5.3.8), encoded by g.1629.peg.1418 or g.1629.peg.1892.
- N-Formimidoyl-L-glutamate + proton + 5,6,7,8-Tetrahydrofolate -> 5-Formiminotetrahydrofolate + L-glutamate(1-) in the cytosol. Glutamate Formimidoyltransferase (EC 2.1.2.5, 4.3.1.4), no gene assigned.
- L-Histidinol + Nicotinamide adenine dinucleotide <-> proton + L-Histidinal + Nicotinamide adenine dinucleotide - reduced in the cytosol. L-histidinol:NAD+ oxidoreductase, encoded by g.1629.peg.693 or g.1629.peg.693.
- Water + L-Histidinal + Nicotinamide adenine dinucleotide -> 2 proton + L-histidine + Nicotinamide adenine dinucleotide - reduced in the cytosol. L-histidinal:NAD+ oxidoreductase, encoded by g.1629.peg.693 or g.1629.peg.693.
- Water + imidazole-4-acetaldehyde + Nicotinamide adenine dinucleotide -> 2 proton + imidazol-4-ylacetate + Nicotinamide adenine dinucleotide - reduced in the cytosol. Imidazole Acetaldeyde Dehydrogenase (EC 1.2.1.3), encoded by g.1629.peg.1261 or g.1629.peg.2172.

Subsystem: Histidine metabolism